Model_PtHT_1 (jdtibochab/sensitivityAnalysis): Cofactor biosynthesis: Folate biosynthesis
Organism: Phaeodactylum tricornutum CCAP 1055/1
27 reactions and 21 genes.

reaction | equation | compartment | EC | gene rule | PMID
Dihydrofolate:NAD+ oxidoreductase | H+ + NADH + Folate → NAD+ + 7,8-Dihydrofolate | cytosol | 1.5.1.3 | PHATRDRAFT_1690 or PHATRDRAFT_2087 | -
Dihydrofolate reductase (NAD+) | H+ + NADH + 7,8-Dihydrofolate → NAD+ + 5,6,7,8-Tetrahydrofolate | cytosol | 1.5.1.3 | PHATRDRAFT_1690 or PHATRDRAFT_2087 | -
Formate-tetrahydrofolate ligase | ATP + Formate + 5,6,7,8-Tetrahydrofolate → Phosphate + ADP + 10-Formyltetrahydrofolate | cytosol | 6.3.4.3 | FTHFS | -
Formyltetrahydrofolate deformylase | H2O + 10-Formyltetrahydrofolate → H+ + Formate + 5,6,7,8-Tetrahydrofolate | cytosol | 3.5.1.10 | PHATRDRAFT_44906 or PHATRDRAFT_12031 | -
Methenyltetrahydrofolate cyclohydrolase | H2O + 5,10-Methenyltetrahydrofolate ⇌ H+ + 10-Formyltetrahydrofolate | cytosol | 1.5.1.15, 3.5.4.9 | PHATRDRAFT_23623 | -
Dihydrofolate reductase | H+ + NADPH + 7,8-Dihydrofolate → NADP+ + 5,6,7,8-Tetrahydrofolate | cytosol | 1.5.1.3 | PHATRDRAFT_12107 or PHATRDRAFT_1690 or PHATRDRAFT_2087 | -
5,6,7,8-Tetrahydrofolate:NAD+ oxidoreductase | 2 H+ + 2 NADH + Folate → 2 NAD+ + 5,6,7,8-Tetrahydrofolate | cytosol | 1.5.1.3 | PHATRDRAFT_1690 or PHATRDRAFT_2087 | -
5,6,7,8-Tetrahydrofolate:NADP+ oxidoreductase | 2 H+ + 2 NADPH + Folate → 2 NADP+ + 5,6,7,8-Tetrahydrofolate | cytosol | 1.5.1.3 | PHATRDRAFT_1690 or PHATRDRAFT_2087 | -
Folate reductase | H+ + NADPH + Folate → NADP+ + 7,8-Dihydrofolate | cytosol | 1.5.1.3 | PHATRDRAFT_1690 or PHATRDRAFT_2087 | -
5,10-methylenetetrahydrofolate reductase (NADH) | H+ + NADH + 5,10-Methylenetetrahydrofolate → NAD+ + 5-Methyltetrahydrofolate | cytosol | 1.5.1.20 | PHATRDRAFT_28431 or PHATRDRAFT_30471 | -
5-methyltetrahydropteroyltri-l-glutamate synthase | 2 ATP + 2 L-Glutamate + 5-Methyltetrahydrofolate → 2 H+ + 2 Phosphate + 2 ADP + 5 Methyltetrahydropteroyltri L glutamate C25H36N8O12 | cytosol | - | PHATRDRAFT_48414 | -
5, 10 methylenetetrahydrofolate reductase NADPH | H+ + NADPH + 5,10-Methylenetetrahydrofolate → NADP+ + 5-Methyltetrahydrofolate | cytosol | 1.5.1.20 | PHATRDRAFT_28431 or PHATRDRAFT_30471 | -
4-amino-4-deoxychorismate synthase | L-Glutamine + Chorismate → L-Glutamate + 4-amino-4-deoxychorismate | cytosol | 2.6.1.85 | PHATRDRAFT_draft1682 or PHATRDRAFT_bd592 | -
4-aminobenzoate synthase | 4-amino-4-deoxychorismate → H+ + Pyruvate + 4-Aminobenzoate | cytosol | 4.1.3.38 | PHATRDRAFT_50806 | -
Dihydropteroate synthase | 4-Aminobenzoate + 6-hydroxymethyl-dihydropterin pyrophosphate → Diphosphate + Dihydropteroate | cytosol | 2.5.1.15 | PHATRDRAFT_12107 | -
Dihydrofolate synthase | ATP + L-Glutamate + Dihydropteroate → H+ + Phosphate + ADP + 7,8-Dihydrofolate | cytosol | 6.3.2.12, 6.3.2.17 | PHATRDRAFT_48414 | -
Methylenetetrahydrofolate dehydrogenase (NADP) | NADP+ + 5,10-Methylenetetrahydrofolate → NADPH + 5,10-Methenyltetrahydrofolate | cytosol | 1.5.1.5 | PHATRDRAFT_23623 | -
5,6,7,8-tetrahydrobiopterin:NADP+ oxidoreductase | H+ + NADPH + 6,7-Dihydrobiopterin ⇌ NADP+ + Tetrahydrobiopterin | mitochondrion | - | PHATRDRAFT_21181 | -
GTP cyclohydrolase I | H2O + GTP → H+ + Formate + 2-Amino-4-hydroxy-6-(erythro-1,2,3-trihydroxypropyl)dihydropteridine triphosphate | cytosol | 3.5.4.16 | PHATRDRAFT_21868 | -
6-pyruvoyltetrahydropterin synthase | 2-Amino-4-hydroxy-6-(erythro-1,2,3-trihydroxypropyl)dihydropteridine triphosphate ⇌ 6-Pyruvoyl-5,6,7,8-tetrahydropterin + Inorganic triphosphate | cytosol | 4.2.3.12 | PHATRDRAFT_50741 | -
Sepiapterin reductase | 2 H+ + 2 NADPH + 6-Pyruvoyl-5,6,7,8-tetrahydropterin ⇌ 2 NADP+ + Tetrahydrobiopterin | cytosol | 1.1.1.153 | PHATRDRAFT_45294 | -
6-hydroxymethyl-7,8-dihydropterin synthase | H2O + 2-Amino-4-hydroxy-6-(erythro-1,2,3-trihydroxypropyl)dihydropteridine triphosphate → H+ + Acetate + 6-hydroxymethyl dihydropterin + Inorganic triphosphate | cytosol | - | PHATRDRAFT_50741 | -
6-hydroxymethyl-dihydropterin pyrophosphokinase | ATP + 6-hydroxymethyl dihydropterin → H+ + AMP + 6-hydroxymethyl-dihydropterin pyrophosphate | cytosol | 2.7.6.3 | PHATRDRAFT_12107 | -
5 formethyltetrahydrofolate cyclo ligase | ATP + 5-Formyltetrahydrofolate → Phosphate + ADP + 5,10-Methenyltetrahydrofolate | cytosol | 6.3.3.2 | PHATRDRAFT_32823 | -
Methylenetetrahydrofolate dehydrogenase  NAD | NAD+ + 5,10-Methylenetetrahydrofolate → NADH + 5,10-Methenyltetrahydrofolate | cytosol | 1.5.1.15 | Phatr3_EG02247 | -
Methylenetetrahydrofolate dehydrogenase (NAD), mitochondrial | NAD+ + 5,10-Methylenetetrahydrofolate → NADH + 5,10-Methenyltetrahydrofolate | mitochondrion | 1.5.1.15 | PHATRDRAFT_28181 | -
Tetrahydrofolate aminomethyltransferase  mitochondrial | H2O + 5,10-Methenyltetrahydrofolate → H+ + 5-Formyltetrahydrofolate | mitochondrion | 2.1.2.10 | PHATRDRAFT_draft521 | -